One subsystem of AGORA2 Yersinia enterocolitica IP2222, a genome-scale metabolic model of Yersinia enterocolitica IP2222, version 2.01: 19 reactions and 19 genes.

1. 1-deoxy-D-xylulose 5-phosphate synthase, EC 4.1.3.37
   Glyceraldehyde 3-phosphate + H+ + Pyruvate -> CO2 + 1-deoxy-D-xylulose 5-phosphate  (cytosol)
   Genes: YEPO36_RS03500 or WP_019082534.1
   MetaNetX MNXR55306

2. 1-deoxy-D-xylulose reductoisomerase, reversible, EC 1.1.1.267
   1-deoxy-D-xylulose 5-phosphate + H+ + NADPH <-> 2-C-methyl-D-erythritol 4-phosphate + NADP+  (cytosol)
   Genes: YEPO36_RS02800 or WP_019082472.1
   MetaNetX MNXR1818

3. 2-C-methyl-D-erythritol 4-phosphate cytidylyltransferase, EC 2.7.7.60
   2-C-methyl-D-erythritol 4-phosphate + CTP + H+ -> 4-(cytidine 5-diphospho)-2-C-methyl-D-erythritol + Diphosphate  (cytosol)
   Genes: YEPO36_RS16515 or WP_019080443.1
   MetaNetX MNXR69431

4. 4-(cytidine 5-diphospho)-2-C-methyl-D-erythritol kinase, EC 2.7.1.148
   4-(cytidine 5-diphospho)-2-C-methyl-D-erythritol + ATP -> 2-phospho-4-(cytidine 5-diphospho)-2-C-methyl-D-erythritol + ADP + H+  (cytosol)
   Genes: YEPO36_RS10190
   MetaNetX MNXR1102

5. 2-C-methyl-D-erythritol 2,4-cyclodiphosphate synthase, EC 4.6.1.12
   2-phospho-4-(cytidine 5-diphospho)-2-C-methyl-D-erythritol -> 2-C-methyl-D-erythritol 2,4-cyclodiphosphate + CMP  (cytosol)
   Genes: YEPO36_RS16510 or WP_019083929.1
   MetaNetX MNXR3474

6. 2C-methyl-D-erythritol 2,4 cyclodiphosphate dehydratase, EC 1.17.7.1
   2-C-methyl-D-erythritol 2,4-cyclodiphosphate + NADH -> 1-hydroxy-2-methyl-2-(E)-butenyl 4-diphosphate + H2O + NAD+  (cytosol)
   Genes: YEPO36_RS14615
   MetaNetX MNXR55700

7. 1-hydroxy-2-methyl-2-(E)-butenyl 4-diphosphate reductase (dmpp), EC 1.17.1.2
   1-hydroxy-2-methyl-2-(E)-butenyl 4-diphosphate + H+ + NADH -> Dimethylallyl diphosphate + H2O + NAD+  (cytosol)
   Genes: WP_019083998.1 or YEPO36_RS17240
   MetaNetX MNXR68731

8. Dimethylallyl-diphosphate:aspulvinone-E dimethylallyltransferase
   Aspulvinone E + 2 Dimethylallyl diphosphate <-> Aspulvinone H + 2 Diphosphate  (cytosol)
   Genes: YEPO36_RS00105

9. 4-hydroxy-3-methylbut-2-enyl diphosphate reductase (NADP), reversible, EC 1.17.1.2
   1-hydroxy-2-methyl-2-(E)-butenyl 4-diphosphate + H+ + NADPH <-> Dimethylallyl diphosphate + H2O + NADP+  (cytosol)
   Genes: WP_019083998.1 or YEPO36_RS17240
   MetaNetX MNXR71767

10. dimethylallyl-diphosphate:leachianone-G 2-dimethylallyltransferase
   Dimethylallyl diphosphate + Leachianone G <-> Diphosphate + Sophoraflavanone G  (cytosol)
   Genes: YEPO36_RS20240

11. dimethylallyl-diphosphate:naringenin 8-dimethylallyltransferase
   Dimethylallyl diphosphate + Naringenin <-> Flavaprenin + Diphosphate  (cytosol)
   Genes: WP_019080284.1 or YEPO36_RS21875

12. 1-hydroxy-2-methyl-2-(E)-butenyl 4-diphosphate reductase (ipdp), EC 1.17.1.2
   1-hydroxy-2-methyl-2-(E)-butenyl 4-diphosphate + H+ + NADH -> H2O + Isopentenyl diphosphate + NAD+  (cytosol)
   Genes: WP_019083998.1 or YEPO36_RS17240
   MetaNetX MNXR55660

13. geranylgeranyltranstransferase, EC 2.5.1.81
   2-trans,6-trans,10-trans-geranylgeranyl diphosphate(3-) + Isopentenyl diphosphate -> all-trans-Pentaprenyl diphosphate + Diphosphate  (cytosol)
   Genes: YEPO36_RS20035 or WP_019080694.1
   MetaNetX MNXR71442

14. trans-pentaprenyltranstransferase, EC 2.5.1.90
   Isopentenyl diphosphate + all-trans-Pentaprenyl diphosphate -> all-trans-Hexaprenyl diphosphate + Diphosphate  (cytosol)
   Genes: WP_019080694.1 or YEPO36_RS20035
   MetaNetX MNXR74519

15. trans-hexaprenyltranstransferase, EC 2.5.1.30
   all-trans-Hexaprenyl diphosphate + Isopentenyl diphosphate -> all-trans-Heptaprenyl diphosphate + Diphosphate  (cytosol)
   Genes: YEPO36_RS20035 or WP_019080694.1
   MetaNetX MNXR69238

16. all-trans-Heptaprenyltransferase, EC 2.5.1.90
   all-trans-Heptaprenyl diphosphate + Isopentenyl diphosphate -> all-trans-Octaprenyl diphosphate + Diphosphate  (cytosol)
   Genes: YEPO36_RS20035 or WP_019080694.1
   MetaNetX MNXR74518

17. isopentenyl-diphosphateNAD(P)+ oxidoreductase, EC 1.17.1.2
   1-hydroxy-2-methyl-2-(E)-butenyl 4-diphosphate + H+ + NADPH -> H2O + Isopentenyl diphosphate + NADP+  (cytosol)
   Genes: WP_019083998.1 or YEPO36_RS17240
   MetaNetX MNXR57060

18. S-prenyl-L-cysteine:oxygen oxidoreductase
   H2O + O2 + Prenyl-L-cysteine -> L-cysteine + Hydrogen peroxide + Prenal  (cytosol)
   Genes: WP_019084251.1

19. solanesyl-diphosphate:4-hydroxybenzoate nonaprenyltransferase
   4-hydroxybenzoate + all-trans-Nonaprenyl diphosphate; solanesyl diphosphate <-> Nonaprenyl-4-hydroxybenzoate + Diphosphate  (cytosol)
   Genes: YEPO36_RS00105

Subsystem: Terpenoid backbone biosynthesis